One subsystem of AGORA 1.03 Fusobacterium nucleatum subsp. vincentii 3_1_27, a genome-scale metabolic model of Fusobacterium nucleatum subsp. vincentii 3_1_27: 9 reactions and 8 genes.

1. 3-deoxy-D-arabino-heptulosonate 7-phosphate synthetase, EC 2.5.1.54
   D-Erythrose 4-phosphate + Water + Phosphoenolpyruvate => 2-Dehydro-3-deoxy-D-arabino-heptonate 7-phosphate + hydrogenphosphate  (cytosol)
   Genes: 469602.3.peg.46

2. 3-dehydroquinate synthase, EC 4.2.3.4
   2-Dehydro-3-deoxy-D-arabino-heptonate 7-phosphate => 3-Dehydroquinate + hydrogenphosphate  (cytosol)
   Genes: 469602.3.peg.1083

3. 3-dehydroquinate dehydratase, irreversible, EC 4.2.1.10
   3-Dehydroquinate => 3-Dehydroshikimate + Water  (cytosol)
   Genes: 469602.3.peg.353

4. shikimate dehydrogenase, EC 1.1.1.25, 1.1.1.282
   3-Dehydroshikimate + proton + Nicotinamide adenine dinucleotide phosphate - reduced <=> Nicotinamide adenine dinucleotide phosphate + Shikimate  (cytosol)
   Genes: 469602.3.peg.352

5. shikimate kinase, EC 2.7.1.71
   ATP + Shikimate => ADP + proton + Shikimate 5-phosphate  (cytosol)
   Genes: 469602.3.peg.1137

6. 3-phosphoshikimate 1-carboxyvinyltransferase, EC 2.5.1.19
   Phosphoenolpyruvate + Shikimate 5-phosphate <=> 5-O-(1-Carboxyvinyl)-3-phosphoshikimate + hydrogenphosphate  (cytosol)
   Genes: 469602.3.peg.1007

7. chorismate synthase, EC 4.2.3.5
   5-O-(1-Carboxyvinyl)-3-phosphoshikimate => chorismate + hydrogenphosphate  (cytosol)
   Genes: 469602.3.peg.1006

8. L-arogenate:2-oxoglutarate aminotransferase
   L-Arogenate + Oxaloacetate <=> L-aspartate(1-) + Prephenate  (cytosol)
   Genes: 469602.3.peg.1882

9. Phenylalanine Transaminase, EC 2.6.1.1, 2.6.1.5, 2.6.1.57
   2-Oxoglutarate + L-phenylalanine <=> L-glutamate(1-) + keto-phenylpyruvate  (cytosol)
   Genes: 469602.3.peg.1882

Subsystem: Phenylalanine metabolism